One subsystem of Lactobacillus reuteri strain 484_39 (Tjmoutinho/Lactobacillus), a genome-scale metabolic model of Limosilactobacillus reuteri: 15 reactions and 11 genes.
The model file names no subsystems; reactions are grouped by the subsystem or pathway that their identifiers have in BiGG, VMH, KEGG or MetaCyc, so a group may be only a fragment of its pathway.

1. UDPglucose 4-epimerase, EC 5.1.3.2
   UDP-glucose ⇌ UDP-galactose  (cytosol)
   Genes: 1598_._178_._peg_._1524

2. UDP-D-galactopyranose furanomutase, EC 5.4.99.9
   UDP-galactose ⇌ UDP-D-galacto-1,4-furanose  (cytosol)
   Genes: 1598_._178_._peg_._2133

3. UTP:alpha-D-galactose-1-phosphate uridylyltransferase, EC 2.7.7.10
   UTP + D-Galactose 1-phosphate ⇌ PPi + UDP-galactose  (cytosol)
   Genes: 1598_._178_._peg_._1402

4. D-Galactose 6-phosphate ketol-isomerase, EC 5.3.1.26
   6-Phospho-D-galactose ⇌ D-Tagatose 6-phosphate  (cytosol)
   Genes: 1598_._178_._peg_._2338

5. UTP:D-Tagatose 6-phosphate 1-phosphotransferase, EC 2.7.1.11
   UTP + D-Tagatose 6-phosphate ⇌ UDP + H+ + D-Tagatose 1,6-biphosphate  (cytosol)
   Genes: 1598_._178_._peg_._1291 or 1598_._178_._peg_._146 or 1598_._178_._peg_._2002

6. CTP:D-Tagatose 6-phosphate 1-phosphotransferase, EC 2.7.1.11
   CTP + D-Tagatose 6-phosphate ⇌ H+ + CDP + D-Tagatose 1,6-biphosphate  (cytosol)
   Genes: 1598_._178_._peg_._1291 or 1598_._178_._peg_._146 or 1598_._178_._peg_._2002

7. ATP:D-tagatose-6-phosphate 1-phosphotransferase, EC 2.7.1.11, 2.7.1.144, 2.7.1.56
   ATP + D-Tagatose 6-phosphate ⇌ ADP + H+ + D-Tagatose 1,6-biphosphate  (cytosol)
   Genes: (1598_._178_._peg_._1291 or 1598_._178_._peg_._146 or 1598_._178_._peg_._2002) or 1598_._178_._peg_._1401

8. ITP:D-Tagatose 6-phosphate 1-phosphotransferase, EC 2.7.1.11
   ITP + D-Tagatose 6-phosphate ⇌ H+ + IDP + D-Tagatose 1,6-biphosphate  (cytosol)
   Genes: 1598_._178_._peg_._1291 or 1598_._178_._peg_._146 or 1598_._178_._peg_._2002

9. a-galactosidase (stachyose), EC 3.2.1.22
   H2O + Stachyose → Galactose + Melitose  (cytosol)
   Genes: 1598_._178_._peg_._1655

10. melibiose galactohydrolase, EC 3.2.1.22
   H2O + Melibiose ⇌ D-Glucose + Galactose  (cytosol)
   Genes: 1598_._178_._peg_._1655

11. ATP:D-galactose 1-phosphotransferase, EC 2.7.1.6
   ATP + Galactose ⇌ ADP + H+ + D-Galactose 1-phosphate  (cytosol)
   Genes: 1598_._178_._peg_._1401

12. Raffinose galactohydrolase, EC 3.2.1.22
   H2O + Melitose → Sucrose + Galactose  (cytosol)
   Genes: 1598_._178_._peg_._1655

13. sucrose glucohydrolase, EC 3.2.1.10, 3.2.1.20, 3.2.1.48
   H2O + Sucrose → D-Glucose + D-Fructose  (cytosol)
   Genes: 1598_._178_._peg_._1338

14. 2-dehydro-3-deoxy-D-galactonate-6-phosphate D-glyceraldehyde-3-phosphate-lyase (pyruvate-forming), EC 4.1.2.21, 4.1.2.55
   2-Dehydro-3-deoxy-D-galactonate 6-phosphate ⇌ Pyruvate + Glyceraldehyde3-phosphate  (cytosol)
   Genes: 1598_._178_._peg_._156

15. rxn03838, EC 3.2.1.22
   H2O + Manninotriose → Galactose + Melibiose  (cytosol)
   Genes: 1598_._178_._peg_._1655

Subsystem: Galactose metabolism